382_genome (pavan-kumar-s/community_modelling): (5Z)-dodecenoate biosynthesis II
Organism: an organism or community that the file does not name
57 reactions and 11 genes.

reaction | equation | compartment | EC | gene rule | PMID
rxn05324_c0: Dodecanoyl-[acyl-carrier protein]:malonyl-CoA C-acyltransferase(decarboxylating, oxoacyl- and enoyl-reducing) | H+ + NADH + (2E)-Dodecenoyl-[acp] => NAD + Dodecanoyl-ACP | cytosol | 2.3.1.86 | NODE_1_369356_367674 or NODE_1_1658384_1660060 or NODE_1_271583_273154 or NODE_1_3325084_3323534 or NODE_2_508170_507394 | -
rxn05345_c0: dodecanoyl-[acyl-carrier-protein]:malonyl-[acyl-carrier-protein] C-acyltransferase (decarboxylating) | H+ + Dodecanoyl-ACP + Malonyl-acyl-carrierprotein- => CO2 + 3-oxotetradecanoyl-acp + ACP | cytosol | 2.3.1.180 | NODE_1_369356_367674 or NODE_1_1658384_1660060 or NODE_1_271583_273154 or NODE_1_3325084_3323534 or NODE_1_985295_984135 or NODE_2_256903_257853 or NODE_2_260083_261321 | -
rxn05342_c0: (3R)-3-Hydroxytetradecanoyl-[acyl-carrier-protein]:NADP+ oxidoreductase | NADP + HMA <=> H+ + NADPH + 3-oxotetradecanoyl-acp | cytosol | 2.3.1.86 | NODE_1_369356_367674 or NODE_1_1658384_1660060 or NODE_1_271583_273154 or NODE_1_3325084_3323534 or NODE_2_258814_259545 | -
rxn05329_c0: (3R)-3-Hydroxybutanoyl-[acyl-carrier-protein] hydro-lyase | (R)-3-Hydroxybutanoyl-[acyl-carrier protein] => H2O + But-2-enoyl-[acyl-carrier protein] | cytosol | 4.2.1.59, 4.2.1.58, 4.2.1.60, 4.2.1.61 | NODE_1_3491531_3491971 or NODE_2_102143_101628 | -
rxn05322_c0: Butyryl-[acyl-carrier protein]:malonyl-CoA C-acyltransferase(decarboxylating, oxoacyl- and enoyl-reducing) | H+ + NADH + But-2-enoyl-[acyl-carrier protein] => NAD + Butyryl-ACP | cytosol | 2.3.1.86 | NODE_1_369356_367674 or NODE_1_1658384_1660060 or NODE_1_271583_273154 or NODE_1_3325084_3323534 or NODE_2_508170_507394 | -
rxn05346_c0: butyryl-[acyl-carrier protein]:malonyl-[acyl-carrier-protein] C-acyltransferase (decarboxylating) | H+ + Butyryl-ACP + Malonyl-acyl-carrierprotein- => CO2 + 3-Oxohexanoyl-[acp] + ACP | cytosol | 2.3.1.180 | NODE_1_369356_367674 or NODE_1_1658384_1660060 or NODE_1_271583_273154 or NODE_1_3325084_3323534 or NODE_1_985295_984135 or NODE_2_256903_257853 or NODE_2_260083_261321 | -
rxn05337_c0: (3R)-3-Hydroxyhexanoyl-[acyl-carrier-protein]:NADP+ oxidoreductase | NADP + D-3-Hydroxyhexanoyl-[acp] <=> H+ + NADPH + 3-Oxohexanoyl-[acp] | cytosol | 2.3.1.86 | NODE_1_369356_367674 or NODE_1_1658384_1660060 or NODE_1_271583_273154 or NODE_1_3325084_3323534 or NODE_2_258814_259545 | -
rxn07981_c0: 3-hydroxyacyl-[acyl-carrier-protein] dehydratase (n-C4:0) | (R)-3-Hydroxyacyl-[acyl-carrier protein] <=> H2O + But-2-enoyl-[acyl-carrier protein] | cytosol | 4.2.1.59, 4.2.1.58, 4.2.1.60, 4.2.1.61 | NODE_1_3491531_3491971 or NODE_2_102143_101628 | -
rxn05330_c0: (3R)-3-Hydroxybutanoyl-[acyl-carrier-protein] hydro-lyase | D-3-Hydroxyhexanoyl-[acp] <=> H2O + (2E)-Hexenoyl-[acp] | cytosol | 2.3.1.86 | NODE_1_369356_367674 or NODE_1_1658384_1660060 or NODE_1_271583_273154 or NODE_1_3325084_3323534 or NODE_1_3491531_3491971 or NODE_2_102143_101628 | -
rxn05326_c0: Hexanoyl-[acyl-carrier protein]:malonyl-CoA C-acyltransferase(decarboxylating, oxoacyl- and enoyl-reducing) | H+ + NADH + (2E)-Hexenoyl-[acp] => NAD + Hexanoyl-ACP | cytosol | 2.3.1.86 | NODE_1_369356_367674 or NODE_1_1658384_1660060 or NODE_1_271583_273154 or NODE_1_3325084_3323534 or NODE_2_508170_507394 | -
rxn05350_c0: hexanoyl-[acyl-carrier protein]:malonyl-[acyl-carrier-protein] C-acyltransferase (decarboxylating) | H+ + Hexanoyl-ACP + Malonyl-acyl-carrierprotein- => CO2 + 3-oxooctanoyl-acp + ACP | cytosol | 2.3.1.180 | NODE_1_369356_367674 or NODE_1_1658384_1660060 or NODE_1_271583_273154 or NODE_1_3325084_3323534 or NODE_1_985295_984135 or NODE_2_256903_257853 or NODE_2_260083_261321 | -
rxn05341_c0: (3R)-3-Hydroxyoctanoyl-[acyl-carrier-protein]:NADP+ oxidoreductase | NADP + (R)-3-Hydroxyoctanoyl-[acyl-carrier protein] <=> H+ + NADPH + 3-oxooctanoyl-acp | cytosol | 2.3.1.86 | NODE_1_369356_367674 or NODE_1_1658384_1660060 or NODE_1_271583_273154 or NODE_1_3325084_3323534 or NODE_2_258814_259545 | -
rxn05332_c0: (3R)-3-Hydroxypalmitoyl-[acyl-carrier-protein] hydro-lyase | R-3-hydroxypalmitoyl-acyl-carrierprotein- <=> H2O + (2E)-Hexadecenoyl-[acp] | cytosol | 2.3.1.86 | NODE_1_369356_367674 or NODE_1_1658384_1660060 or NODE_1_271583_273154 or NODE_1_3325084_3323534 or NODE_1_3491531_3491971 or NODE_2_102143_101628 | -
rxn05328_c0: Hexadecanoyl-[acyl-carrier protein]:malonyl-CoA C-acyltransferase(decarboxylating, oxoacyl- and enoyl-reducing) | H+ + NADH + (2E)-Hexadecenoyl-[acp] => NAD + hexadecanoyl-acp | cytosol | 2.3.1.86 | NODE_1_369356_367674 or NODE_1_1658384_1660060 or NODE_1_271583_273154 or NODE_1_3325084_3323534 or NODE_2_508170_507394 | -
rxn08392_c0: trans hexadecenoyl-[acp] reductase | H+ + NADH + (2E)-Hexadecenoyl-[acp] => NAD + Palmitoyl-ACP | cytosol | 1.3.1.9 | NODE_2_508170_507394 | -
rxn08001_c0: 3-oxoacyl-[acyl-carrier-protein] synthase (n-C18:0) | H+ + Malonyl-acyl-carrierprotein- + Palmitoyl-ACP => CO2 + ACP + 3-Oxooctadecanoyl-[acyl-carrier protein] | cytosol | 2.3.1.179, 2.3.1.41 | NODE_1_985295_984135 or NODE_2_260083_261321 | -
rxn07992_c0: 3-oxoacyl-[acyl-carrier-protein] reductase (n-C18:0) | H+ + NADPH + 3-Oxooctadecanoyl-[acyl-carrier protein] <=> NADP + R-3-Hydroxyoctadecanoyl-acyl-carrierprotein- | cytosol | 1.1.1.100 | NODE_2_258814_259545 | -
rxn07979_c0: 3-hydroxyacyl-[acyl-carrier-protein] dehydratase (n-C18:0) | R-3-Hydroxyoctadecanoyl-acyl-carrierprotein- => H2O + trans-octadec-2-enoyl-[acyl-carrier protein] | cytosol | 4.2.1.59, 4.2.1.58, 4.2.1.60, 4.2.1.61 | NODE_1_3491531_3491971 or NODE_2_102143_101628 | -
rxn05334_c0: (3R)-3-Hydroxybutanoyl-[acyl-carrier-protein] hydro-lyase | (R)-3-Hydroxyoctanoyl-[acyl-carrier protein] => H2O + (2E)-Octenoyl-[acp] | cytosol | 2.3.1.86 | NODE_1_369356_367674 or NODE_1_1658384_1660060 or NODE_1_271583_273154 or NODE_1_3325084_3323534 or NODE_1_3491531_3491971 or NODE_2_102143_101628 | -
rxn05325_c0: Octanoyl-[acyl-carrier protein]:malonyl-CoA C-acyltransferase(decarboxylating, oxoacyl- and enoyl-reducing) | H+ + NADH + (2E)-Octenoyl-[acp] => NAD + Octanoyl-ACP | cytosol | 2.3.1.86 | NODE_1_369356_367674 or NODE_1_1658384_1660060 or NODE_1_271583_273154 or NODE_1_3325084_3323534 or NODE_2_508170_507394 | -
rxn05343_c0: Octanoyl-[acyl-carrier protein]:malonyl-[acyl-carrier-protein] C-acyltransferase (decarboxylating) | H+ + Octanoyl-ACP + Malonyl-acyl-carrierprotein- => CO2 + 3-oxodecanoyl-acp + ACP | cytosol | 2.3.1.180 | NODE_1_369356_367674 or NODE_1_1658384_1660060 or NODE_1_271583_273154 or NODE_1_3325084_3323534 or NODE_1_985295_984135 or NODE_2_256903_257853 or NODE_2_260083_261321 | -
rxn05338_c0: (3R)-3-Hydroxydecanoyl-[acyl-carrier-protein]:NADP+ oxidoreductase | H+ + NADPH + 3-oxodecanoyl-acp => NADP + (R)-3-Hydroxydecanoyl-[acyl-carrier protein] | cytosol | 2.3.1.86 | NODE_1_369356_367674 or NODE_1_1658384_1660060 or NODE_1_271583_273154 or NODE_1_3325084_3323534 or NODE_2_258814_259545 | -
rxn05333_c0: (3R)-3-Hydroxybutanoyl-[acyl-carrier-protein] hydro-lyase | (R)-3-Hydroxydecanoyl-[acyl-carrier protein] <=> H2O + (2E)-Decenoyl-[acp] | cytosol | 2.3.1.86 | NODE_1_369356_367674 or NODE_1_1658384_1660060 or NODE_1_271583_273154 or NODE_1_3325084_3323534 or NODE_1_3491531_3491971 or NODE_2_102143_101628 | -
rxn05327_c0: Decanoyl-[acyl-carrier protein]:malonyl-CoA C-acyltransferase(decarboxylating, oxoacyl- and enoyl-reducing) | H+ + NADH + (2E)-Decenoyl-[acp] => NAD + Decanoyl-ACP | cytosol | 2.3.1.86 | NODE_1_369356_367674 or NODE_1_1658384_1660060 or NODE_1_271583_273154 or NODE_1_3325084_3323534 or NODE_2_508170_507394 | -
rxn05348_c0: Decanoyl-[acyl-carrier protein]:malonyl-[acyl-carrier-protein] C-acyltransferase (decarboxylating) | H+ + Decanoyl-ACP + Malonyl-acyl-carrierprotein- => CO2 + 3-oxododecanoyl-acp + ACP | cytosol | 2.3.1.180 | NODE_1_369356_367674 or NODE_1_1658384_1660060 or NODE_1_271583_273154 or NODE_1_3325084_3323534 or NODE_1_985295_984135 or NODE_2_256903_257853 or NODE_2_260083_261321 | -
rxn05340_c0: (3R)-3-Hydroxydodecanoyl-[acyl-carrier-protein]:NADP+ oxidoreductase | NADP + D-3-Hydroxydodecanoyl-[acp] <=> H+ + NADPH + 3-oxododecanoyl-acp | cytosol | 2.3.1.86 | NODE_1_369356_367674 or NODE_1_1658384_1660060 or NODE_1_271583_273154 or NODE_1_3325084_3323534 or NODE_2_258814_259545 | -
rxn05335_c0: (3R)-3-Hydroxypalmitoyl-[acyl-carrier-protein] hydro-lyase | HMA <=> H2O + (2E)-Tetradecenoyl-[acp] | cytosol | 2.3.1.86 | NODE_1_369356_367674 or NODE_1_1658384_1660060 or NODE_1_271583_273154 or NODE_1_3325084_3323534 or NODE_1_3491531_3491971 or NODE_2_102143_101628 | -
rxn05323_c0: Tetradecanoyl-[acyl-carrier protein]:malonyl-CoA C-acyltransferase(decarboxylating, oxoacyl- and enoyl-reducing) | H+ + NADH + (2E)-Tetradecenoyl-[acp] => NAD + Myristoyl-ACP | cytosol | 2.3.1.86 | NODE_1_369356_367674 or NODE_1_1658384_1660060 or NODE_1_271583_273154 or NODE_1_3325084_3323534 or NODE_2_508170_507394 | -
rxn05344_c0: Tetradecanoyl-[acyl-carrier protein]:malonyl-[acyl-carrier-protein] C-acyltransferase (decarboxylating) | H+ + Myristoyl-ACP + Malonyl-acyl-carrierprotein- => CO2 + 3-oxohexadecanoyl-acp + ACP | cytosol | 2.3.1.180 | NODE_1_369356_367674 or NODE_1_1658384_1660060 or NODE_1_271583_273154 or NODE_1_3325084_3323534 or NODE_1_985295_984135 or NODE_2_256903_257853 or NODE_2_260083_261321 | -
rxn05336_c0: (3R)-3-Hydroxypalmitoyl-[acyl-carrier-protein]:NADP+ oxidoreductase | NADP + R-3-hydroxypalmitoyl-acyl-carrierprotein- <=> H+ + NADPH + 3-oxohexadecanoyl-acp | cytosol | 2.3.1.86 | NODE_1_369356_367674 or NODE_1_1658384_1660060 or NODE_1_271583_273154 or NODE_1_3325084_3323534 or NODE_2_258814_259545 | -
rxn05339_c0: (3R)-3-Hydroxybutanoyl-[acyl-carrier protein]:NADP+ oxidoreductase | NADP + (R)-3-Hydroxybutanoyl-[acyl-carrier protein] <=> H+ + NADPH + Acetoacetyl-ACP | cytosol | 2.3.1.86 | NODE_1_369356_367674 or NODE_1_1658384_1660060 or NODE_1_271583_273154 or NODE_1_3325084_3323534 or NODE_2_258814_259545 | -
rxn05994_c0: acyl-[acyl-carrier-protein]:NAD+ oxidoreductase | H+ + NADH + trans-2,3-Dehydroacyl-[acyl-carrier protein] => NAD + Acyl-[acyl-carrier protein] | cytosol | 1.3.1.9 | NODE_2_508170_507394 | -
rxn06698_c0: (3R)-3-Hydroxypalmitoyl-[acyl-carrier protein] hydro-lyase | R-3-hydroxypalmitoyl-acyl-carrierprotein- <=> H2O + 2-Hexadecenoyl-[acyl-carrier protein] | cytosol | 4.2.1.59, 4.2.1.58, 4.2.1.60, 4.2.1.61 | NODE_1_3491531_3491971 or NODE_2_102143_101628 | -
rxn07579_c0: rxn07579 | H+ + NADH + (2E)-Octadecenoyl-[acp] => NAD + Stearoyl-[acyl-carrier protein] | cytosol | 1.3.1.9 | NODE_2_508170_507394 | -
rxn07997_c0: 3-oxoacyl-[acyl-carrier-protein] synthase (n-C12:1) | H+ + Malonyl-acyl-carrierprotein- + cis-dec-3-enoyl-[acyl-carrier protein] => CO2 + ACP + 3-oxo-cis-dodec-5-enoyl-[acyl-carrier protein] | cytosol | 2.3.1.179, 2.3.1.41 | NODE_1_985295_984135 or NODE_2_260083_261321 | -
rxn07987_c0: 3-oxoacyl-[acyl-carrier-protein] reductase (n-C12:1) | H+ + NADPH + 3-oxo-cis-dodec-5-enoyl-[acyl-carrier protein] <=> NADP + (R)-3-hydroxy-cis-dodec-5-enoyl-[acyl-carrier protein] | cytosol | 1.1.1.100 | NODE_2_258814_259545 | -
rxn07976_c0: 3-hydroxyacyl-[acyl-carrier-protein] dehydratase (n-C12:1) | (R)-3-hydroxy-cis-dodec-5-enoyl-[acyl-carrier protein] => H2O + trans-3-cis-5-dodecenoyl-[acyl-carrier protein] | cytosol | 4.2.1.59, 4.2.1.58, 4.2.1.60, 4.2.1.61 | NODE_1_3491531_3491971 or NODE_2_102143_101628 | -
rxn08386_c0: enoyl-[acyl-carrier-protein] reductase (NADH) (n-C12:1) | H+ + NADH + trans-3-cis-5-dodecenoyl-[acyl-carrier protein] <=> NAD + cis-dodec-5-enoyl-[acyl-carrier protein] | cytosol | 1.3.1.9 | NODE_2_508170_507394 | -
rxn07998_c0: 3-oxoacyl-[acyl-carrier-protein] synthase (n-C14:1) | H+ + Malonyl-acyl-carrierprotein- + cis-dodec-5-enoyl-[acyl-carrier protein] => CO2 + ACP + 3-oxo-cis-myristol-7-eoyl-[acyl-carrier protein] | cytosol | 2.3.1.179, 2.3.1.41 | NODE_1_985295_984135 or NODE_2_260083_261321 | -
rxn07989_c0: 3-oxoacyl-[acyl-carrier-protein] reductase (n-C14:1) | H+ + NADPH + 3-oxo-cis-myristol-7-eoyl-[acyl-carrier protein] <=> NADP + (R)-3-hydroxy-cis-myristol-7-eoyl-[acyl-carrier protein] | cytosol | 1.1.1.100 | NODE_2_258814_259545 | -
rxn07977_c0: 3-hydroxyacyl-[acyl-carrier-protein] dehydratase (n-C14:1) | (R)-3-hydroxy-cis-myristol-7-eoyl-[acyl-carrier protein] => H2O + trans-3-cis-7-myristoleoyl-[acyl-carrier protein] | cytosol | 4.2.1.59, 4.2.1.58, 4.2.1.60, 4.2.1.61 | NODE_1_3491531_3491971 or NODE_2_102143_101628 | -
rxn08390_c0: enoyl-[acyl-carrier-protein] reductase (NADH) (n-C14:1) | H+ + NADH + trans-3-cis-7-myristoleoyl-[acyl-carrier protein] <=> NAD + Tetradecenoyl-ACP | cytosol | 1.3.1.9 | NODE_2_508170_507394 | -
rxn08000_c0: 3-oxoacyl-[acyl-carrier-protein] synthase (n-C16:1) | H+ + Malonyl-acyl-carrierprotein- + Tetradecenoyl-ACP => CO2 + ACP + 3-oxo-cis-palm-9-eoyl-[acyl-carrier protein] | cytosol | 2.3.1.179, 2.3.1.41 | NODE_1_985295_984135 or NODE_2_260083_261321 | -
rxn07991_c0: 3-oxoacyl-[acyl-carrier-protein] reductase (n-C16:1) | H+ + NADPH + 3-oxo-cis-palm-9-eoyl-[acyl-carrier protein] <=> NADP + (R)-3-hydroxy-cis-palm-9-eoyl-[acyl-carrier protein] | cytosol | 1.1.1.100 | NODE_2_258814_259545 | -
rxn07978_c0: 3-hydroxyacyl-[acyl-carrier-protein] dehydratase (n-C16:1) | (R)-3-hydroxy-cis-palm-9-eoyl-[acyl-carrier protein] => H2O + trans-3-cis-9-palmitoleoyl-[acyl-carrier protein] | cytosol | 4.2.1.59, 4.2.1.58, 4.2.1.60, 4.2.1.61 | NODE_1_3491531_3491971 or NODE_2_102143_101628 | -
rxn08394_c0: enoyl-[acyl-carrier-protein] reductase (NADH) (n-C16:1) | H+ + NADH + trans-3-cis-9-palmitoleoyl-[acyl-carrier protein] <=> NAD + Hexadecenoyl-ACP | cytosol | 1.3.1.9 | NODE_2_508170_507394 | -
rxn08002_c0: 3-oxoacyl-[acyl-carrier-protein] synthase (n-C18:1) | H+ + Malonyl-acyl-carrierprotein- + Hexadecenoyl-ACP => CO2 + ACP + 3-oxo-cis-vacc-11-enoyl-[acyl-carrier protein] | cytosol | 2.3.1.179, 2.3.1.41 | NODE_1_985295_984135 or NODE_2_260083_261321 | -
rxn07993_c0: 3-oxoacyl-[acyl-carrier-protein] reductase (n-C18:1) | H+ + NADPH + 3-oxo-cis-vacc-11-enoyl-[acyl-carrier protein] <=> NADP + (R)-3-hydroxy-cis-vacc-11-enoyl-[acyl-carrier protein] | cytosol | 1.1.1.100 | NODE_2_258814_259545 | -
rxn07980_c0: 3-hydroxyacyl-[acyl-carrier-protein] dehydratase (n-C18:1) | (R)-3-hydroxy-cis-vacc-11-enoyl-[acyl-carrier protein] => H2O + trans-3-cis-11-vacceoyl-[acyl-carrier protein] | cytosol | 4.2.1.59, 4.2.1.58, 4.2.1.60, 4.2.1.61 | NODE_1_3491531_3491971 or NODE_2_102143_101628 | -
rxn08398_c0: enoyl-[acyl-carrier-protein] reductase (NADH) (n-C18:1) | H+ + NADH + trans-3-cis-11-vacceoyl-[acyl-carrier protein] <=> NAD + Octadecenoyl-ACP | cytosol | 1.3.1.9 | NODE_2_508170_507394 | -
rxn13667_c0: b-ketoacyl synthetase (Iso-C14:0) | 12 H+ + 8 NADPH + 4 Malonyl-acyl-carrierprotein- + Iso-C6:0 ACP => 4 H2O + 4 CO2 + 8 NADP + 4 ACP + Iso-C14:0 ACP | cytosol | 2.3.1.179, 2.3.1.41 | NODE_1_985295_984135 or NODE_2_260083_261321 | -
rxn13668_c0: b-ketoacyl synthetase (Iso-C15:0) | 12 H+ + 8 NADPH + 4 Malonyl-acyl-carrierprotein- + Iso-C7:0 ACP => 4 H2O + 4 CO2 + 8 NADP + 4 ACP + iso-C15:0 ACP | cytosol | 2.3.1.179, 2.3.1.41 | NODE_1_985295_984135 or NODE_2_260083_261321 | -
rxn13669_c0: b-ketoacyl synthetase (C15:0) | 15 H+ + 10 NADPH + 5 Malonyl-acyl-carrierprotein- + Fatty Acid (n-C5:0 ACP) => 5 H2O + 5 CO2 + 10 NADP + 5 ACP + pentadecanoyl-ACP (n-C15:0ACP) | cytosol | 2.3.1.179, 2.3.1.41 | NODE_1_985295_984135 or NODE_2_260083_261321 | -
rxn13671_c0: b-ketoacyl synthetase (Iso-C16:0) | 15 H+ + 10 NADPH + 5 Malonyl-acyl-carrierprotein- + Iso-C6:0 ACP => 5 H2O + 5 CO2 + 10 NADP + 5 ACP + Iso-C16:0 ACP | cytosol | 2.3.1.179, 2.3.1.41 | NODE_1_985295_984135 or NODE_2_260083_261321 | -
rxn13673_c0: b-ketoacyl synthetase (C17:0) | 18 H+ + 12 NADPH + 6 Malonyl-acyl-carrierprotein- + Fatty Acid (n-C5:0 ACP) => 6 H2O + 6 CO2 + 12 NADP + 6 ACP + heptadecanoyl-ACP (n-C17:0ACP) | cytosol | 2.3.1.179, 2.3.1.41 | NODE_1_985295_984135 or NODE_2_260083_261321 | -
rxn27984_c0: MALONYL-ACPDECARBOX-RXN | H+ + Malonyl-acyl-carrierprotein- => CO2 + Acetyl-ACP | cytosol | 2.3.1.179, 2.3.1.41 | NODE_1_985295_984135 or NODE_2_260083_261321 | -
rxn05347_c0: Acyl-[acyl-carrier-protein]:malonyl-[acyl-carrier-protein] C-acyltransferase (decarboxylating) | H+ + Malonyl-acyl-carrierprotein- + Acetyl-ACP => CO2 + Acetoacetyl-ACP + ACP | cytosol | 2.3.1.180 | NODE_1_369356_367674 or NODE_1_1658384_1660060 or NODE_1_271583_273154 or NODE_1_3325084_3323534 or NODE_1_985295_984135 or NODE_2_256903_257853 or NODE_2_260083_261321 | -

Genes: NODE_1_369356_367674, NODE_1_1658384_1660060, NODE_1_271583_273154, NODE_1_3325084_3323534, NODE_2_508170_507394, NODE_1_3491531_3491971, NODE_2_102143_101628, NODE_2_258814_259545, NODE_1_985295_984135, NODE_2_256903_257853, NODE_2_260083_261321